Lipopolysaccharide biosynthesis in Escherichia coli KTE214
Subsystem of AGORA2 Escherichia coli KTE214, a genome-scale metabolic model of Escherichia coli KTE214, version 2.01. It holds 31 reactions and 35 genes.

reaction | equation | compartment | EC | gene rule | PMID
GLCTR4r: Glucosyltransferase IV, reversible | phosphate + Sucrose <-> D-Fructose + D-Glucose 1-phosphate | cytosol | 2.4.1.- | WP_001441953.1 | -
KDOPSr: 3-deoxy-D-manno-octulosonic-acid 8-phosphate synthease, reversible | D-Arabinose 5-phosphate + H2O + Phosphoenolpyruvate <-> 3-Deoxy-D-manno-octulosonate 8-phosphate + phosphate | cytosol | 2.5.1.55 | A173_RS13465 | -
KDOPP: 3-deoxy-manno-octulosonate-8-phosphatase | H2O + 3-Deoxy-D-manno-octulosonate 8-phosphate -> 3-Deoxy-D-manno-2-octulosonate + phosphate | cytosol | 3.1.3.45 | A173_RS02915 | -
KDOCT2: 3-deoxy-manno-octulosonate cytidylyltransferase | CTP + 3-Deoxy-D-manno-2-octulosonate -> CMP-3-deoxy-D-manno-octulosonate + Diphosphate | cytosol | 2.7.7.38 | (WP_000030749.1 or WP_000011621.1 or A173_RS15575 or A173_RS04185) or (A173_RS12510 or A173_RS19065 or WP_000922440.1) | -
CDOSKT: 3-deoxy-D-manno-octulosonic acid transferase | CMP-3-deoxy-D-manno-octulosonate + KDO-lipid IV(A) <-> CMP + H+ + KDO(2)-lipid IV(A) | cytosol | 2.4.99.13 | - | -
EDTXS1: Endotoxin Synthesis (lauroyl transferase) | Dodecanoyl-ACP (n-C12:0ACP) + KDO(2)-lipid IV(A) -> acyl carrier protein + KDO(2)-lipid IV(A) with laurate | cytosol | 2.3.1.- | A173_RS09875 or A173_RS07150 or WP_001295958.1 or A173_RS14515 | -
EDTXS2: Endotoxin Synthesis (myristoyl transferase) | KDO(2)-lipid IV(A) with laurate + Myristoyl-ACP (n-C14:0ACP) -> acyl carrier protein + KDO(2)-lipid (A) | cytosol | 2.3.1.- | WP_001304294.1 | -
HEPT1: heptosyltransferase I (LPS core synthesis) | ADP-L-glycero-D-manno-heptose + KDO(2)-lipid (A) -> ADP + H+ + heptosyl-kdo2-lipidA | cytosol | 2.4.1.- | A173_RS00785 | -
HEPT2: heptosyltransferase II (LPS core synthesis) | ADP-L-glycero-D-manno-heptose + heptosyl-kdo2-lipidA -> ADP + H+ + heptosyl-heptosyl-kdo2-lipidA | cytosol | 2.4.1.- | A173_RS00790 | -
HEPK1: LPS heptose kinase I (LPS core synthesis) | ATP + heptosyl-heptosyl-kdo2-lipidA -> ADP + H+ + phospho-heptosyl-heptosyl-kdo2-lipidA | cytosol | 2.7.1.166 | A173_RS00750 | -
HEPT3: heptosyltransferase III (LPS core synthesis) | ADP-L-glycero-D-manno-heptose + phospho-heptosyl-heptosyl-kdo2-lipidA -> ADP + H+ + heptosyl-phospho-heptosyl-heptosyl-kdo2-lipidA | cytosol | 2.4.1.- | A173_RS00740 | -
HEPK2: LPS heptose kinase II (LPS core synthesis) | ATP + heptosyl-phospho-heptosyl-heptosyl-kdo2-lipidA -> ADP + H+ + phospho-heptosyl-phospho-heptosyl-heptosyl-kdo2-lipidA | cytosol | 2.7.1.167 | A173_RS00765 | -
MOAT3C: 3-deoxy-D-manno-octulosonic acid transferase III (LPS core biosynthesis) | CMP-3-deoxy-D-manno-octulosonate + phospho-heptosyl-phospho-heptosyl-heptosyl-kdo2-lipidA -> CMP + H+ + kdo-phospho-heptosyl-phospho-heptosyl-heptosyl-kdo2-lipidA | cytosol | 2.4.99.12 | - | -
RHAT1: rhamnosyltransferase I (LPS core biosynthesis) | dTDP-L-rhamnose + kdo-phospho-heptosyl-phospho-heptosyl-heptosyl-kdo2-lipidA -> dTDP + H+ + inner core oligosaccharide lipid A (E coli) | cytosol | 2.4.1.- | - | -
GLCTR1: glucosyltransferase I (LPS core synthesis) | inner core oligosaccharide lipid A (E coli) + UDPglucose -> glucosyl-inner core oligosaccharide lipid A + H+ + UDP | cytosol | 2.4.1.- | A173_RS00745 | -
GALT1: galactosyltransferase I (LPS core synthesis) | glucosyl-inner core oligosaccharide lipid A + UDPglucose -> galactosyl-glucosyl-inner core oligosaccharide lipid A + H+ + UDP | cytosol | 2.4.1.- | - | -
GLCTR2: glucosyltransferase II (LPS core synthesis) | galactosyl-glucosyl-inner core oligosaccharide lipid A + UDPglucose -> glucosyl-galactosyl-glucosyl-inner core oligosaccharide lipid A + H+ + UDP | cytosol | 2.4.1.- | - | -
GLCTR3: glucosyltransferase III (LPS core synthesis) | glucosyl-galactosyl-glucosyl-inner core oligosaccharide lipid A + UDPglucose -> glucosyl-glucosyl-galactosyl-glucosyl-inner core oligosaccharide lipid A + H+ + UDP | cytosol | 2.4.1.- | A173_RS00770 | -
HEPT4: heptosyltransferase IV (LPS core synthesis) | ADP-L-glycero-D-manno-heptose + glucosyl-glucosyl-galactosyl-glucosyl-inner core oligosaccharide lipid A -> ADP + core oligosaccharide lipid A + H+ | cytosol | 2.4.1.56 | - | -
MOAT: 3-deoxy-D-manno-octulosonic acid transferase | CMP-3-deoxy-D-manno-octulosonate + 2,3,23-Tetrakis(beta-hydroxymyristoyl)-D-glucosaminyl-1,6-beta-D-glucosamine 1,4-bisphosphate -> CMP + H+ + KDO-lipid IV(A) | cytosol | 2.4.99.12 | - | -
S7PIr: sedoheptulose 7-phosphate isomerase (reversible) | Sedoheptulose 7-phosphate <-> D-Glycero-D-manno-heptose 7-phosphate | cytosol | 5.3.1.- | - | -
GMHEPK: D-glycero-D-manno-heptose 7-phosphate kinase | ATP + D-Glycero-D-manno-heptose 7-phosphate -> ADP + D-Glycero-D-manno-heptose 1,7-bisphosphate + H+ | cytosol | 2.7.1.167, 2.7.7.70 | - | -
GMHEPPA: D-glycero-D-manno-heptose 1,7-bisphosphate phosphatase | D-Glycero-D-manno-heptose 1,7-bisphosphate + H2O -> D-Glycero-D-manno-heptose 1-phosphate + phosphate | cytosol | 3.1.3.82, 3.1.3.83 | A173_RS18930 or WP_001298457.1 | -
GMHEPAT: D-glycero-D-manno-hepose 1-phosphate adenyltransferase | ATP + D-Glycero-D-manno-heptose 1-phosphate + H+ -> ADP-D-glycero-D-manno-heptose + Diphosphate | cytosol | 2.7.1.167, 2.7.7.70 | - | -
AGMHE: ADP-D-glycero-D-manno-heptose epimerase | ADP-D-glycero-D-manno-heptose -> ADP-L-glycero-D-manno-heptose | cytosol | 5.1.3.20 | A173_RS00795 or WP_001304537.1 | -
TDPDRRr: dTDP-4-dehydrorhamnose reductase, reversible | dTDP-4-dehydro-6-deoxy-L-mannose(2-) + H+ + NADPH <-> dTDP-L-rhamnose + NADP+ | cytosol | 1.1.1.133 | A173_RS08715 or A173_RS08715 | -
UHGADA: UDP-3-O-acetylglucosamine deacetylase | H2O + UDP-3-O-(3-hydroxytetradecanoyl)-N-acetylglucosamine -> Acetate + UDP-3-O-(3-hydroxytetradecanoyl)-D-glucosamine | cytosol | 3.5.1.108 | A173_RS19470 or WP_000595482.1 | -
U23GAAT: UDP-3-O-(3-hydroxymyristoyl)glucosamine acyltransferase | (R)-3-Hydroxytetradecanoyl-[acyl-carrier protein] + UDP-3-O-(3-hydroxytetradecanoyl)-D-glucosamine -> acyl carrier protein + H+ + UDP-2,3-bis(3-hydroxytetradecanoyl)glucosamine | cytosol | 2.3.1.191 | A173_RS19045 | -
LPADSS: Lipid A disaccaride synthase | 2,3-Bis(3-hydroxytetradecanoyl)-beta-D-glucosaminyl 1-phosphate + UDP-2,3-bis(3-hydroxytetradecanoyl)glucosamine -> H+ + Lipid A Disaccharide + UDP | cytosol | 2.4.1.182 | WP_000139678.1 or A173_RS19030 | -
TDSK: Tetraacyldisaccharide 4kinase | ATP + Lipid A Disaccharide -> ADP + H+ + 2,3,23-Tetrakis(beta-hydroxymyristoyl)-D-glucosaminyl-1,6-beta-D-glucosamine 1,4-bisphosphate | cytosol | 2.7.1.130 | WP_000570571.1 or A173_RS15590 | -
USHD: UDP-sugar hydrolase | H2O + UDP-2,3-bis(3-hydroxytetradecanoyl)glucosamine -> 2 H+ + 2,3-Bis(3-hydroxytetradecanoyl)-beta-D-glucosaminyl 1-phosphate + UMP | cytosol | 3.6.1.45 | A173_RS17230 | -